Valine, leucine, and isoleucine metabolism in Desulfovibrio sp. 3_1_syn3
Subsystem of AGORA 1.03 Desulfovibrio sp. 3_1_syn3, a genome-scale metabolic model of Desulfovibrio sp. 3_1_syn3. It holds 20 reactions and 10 genes.

1. dihydroxy-acid dehydratase (2,3-dihydroxy-3-methylbutanoate), EC 4.2.1.9
   (R)-2,3-Dihydroxy-3-methylbutanoate → 3-methyl-2-oxobutanoate + Water  (cytosol)
   Genes: 457398.5.peg.407

2. 3-methyl-2-oxobutanoate synthase
   3-Carboxy-3-hydroxy-4-methylpentanoate + Coenzyme A + proton ⇌ 3-methyl-2-oxobutanoate + Acetyl-CoA + Water  (cytosol)
   Genes: 457398.5.peg.1173

3. Valine Transaminase, EC 2.6.1.42, 2.6.1.6
   2-Oxoglutarate + L-valine ⇌ 3-methyl-2-oxobutanoate + L-glutamate(1-)  (cytosol)
   Genes: 457398.5.peg.50

4. Isoleucine Transaminase, EC 2.6.1.42
   2-Oxoglutarate + L-isoleucine ⇌ 3-methyl-2-oxopentanoate + L-glutamate(1-)  (cytosol)
   Genes: 457398.5.peg.50

5. Leucine Transaminase, EC 2.6.1.42, 2.6.1.6, 2.6.1.67
   2-Oxoglutarate + L-leucine ⇌ 4-methyl-2-oxopentanoate + L-glutamate(1-)  (cytosol)
   Genes: 457398.5.peg.50

6. 3-isopropylmalate dehydrogenase (EC 1.1.1.85)
   3-Carboxy-2-hydroxy-4-methylpentanoate + Nicotinamide adenine dinucleotide ⇌ 3-Carboxy-4-methyl-2-oxopentanoate + proton + Nicotinamide adenine dinucleotide - reduced  (cytosol)
   Genes: 457398.5.peg.1176

7. 2-Oxo-4-methyl-3-carboxypentanoate decarboxylation, EC 1.1.1.85
   3-Carboxy-4-methyl-2-oxopentanoate + proton → 4-methyl-2-oxopentanoate + carbon dioxide  (cytosol)

8. 3-isopropylmalate dehydratase, EC 4.2.1.33
   3-Carboxy-2-hydroxy-4-methylpentanoate ⇌ 2-Isopropylmaleate + Water  (cytosol)
   Genes: 457398.5.peg.1174 and 457398.5.peg.1175

9. 2-isopropylmalate hydratase, EC 4.2.1.33
   2-Isopropylmaleate + Water ⇌ 3-Carboxy-3-hydroxy-4-methylpentanoate  (cytosol)
   Genes: 457398.5.peg.1174 and 457398.5.peg.1175

10. ketol-acid reductoisomerase (2,3-dihydroxy-3-methylbutanoate), EC 1.1.1.383, 1.1.1.86
   (R)-2,3-Dihydroxy-3-methylbutanoate + Nicotinamide adenine dinucleotide phosphate ⇌ (S)-2-Acetolactate + proton + Nicotinamide adenine dinucleotide phosphate - reduced  (cytosol)
   Genes: 457398.5.peg.2515

11. 2-Acetolactate pyruvate-lyase (carboxylating), EC 2.2.1.6
   (S)-2-Acetolactate + Thiamine diphosphate ⇌ Hydroxy ethyl Thiamin diphosphate + pyruvate  (cytosol)
   Genes: (457398.5.peg.2513 or 457398.5.peg.740) and 457398.5.peg.2514

12. (S)-2-Aceto-2-hydroxybutanoate pyruvate-lyase (carboxylating)
   2-Oxobutanoate + Hydroxy ethyl Thiamin diphosphate ⇌ (S)-2-Aceto-2-hydroxybutanoate + Thiamine diphosphate  (cytosol)
   Genes: (457398.5.peg.2513 or 457398.5.peg.740) and 457398.5.peg.2514

13. (S)-2-Aceto-2-hydroxybutanoate isomerase
   (S)-2-Aceto-2-hydroxybutanoate ⇌ (R)-3-Hydroxy-3-methyl-2-oxopentanoate  (cytosol)
   Genes: 457398.5.peg.2515

14. (R)-2,3-Dihydroxy-3-methylpentanoate:NADP+ oxidoreductase
   (R)-2,3-Dihydroxy-3-methylpentanoate + Nicotinamide adenine dinucleotide phosphate ⇌ (R)-3-Hydroxy-3-methyl-2-oxopentanoate + proton + Nicotinamide adenine dinucleotide phosphate - reduced  (cytosol)
   Genes: 457398.5.peg.2515

15. ketol-acid reductoisomerase (2-Acetolactate), EC 1.1.1.86
   (S)-2-Aceto-2-hydroxybutanoate + proton + Nicotinamide adenine dinucleotide phosphate - reduced ⇌ (R)-2,3-Dihydroxy-3-methylpentanoate + Nicotinamide adenine dinucleotide phosphate  (cytosol)
   Genes: 457398.5.peg.2515

16. Dihydroxy-acid dehydratase (2,3-dihydroxy-3-methylpentanoate), EC 4.2.1.9
   (R)-2,3-Dihydroxy-3-methylpentanoate → 3-methyl-2-oxopentanoate + Water  (cytosol)
   Genes: 457398.5.peg.407

17. pyruvatethiamin diphosphate acetaldehydetransferase
   proton + pyruvate + Thiamine diphosphate → carbon dioxide + Hydroxy ethyl Thiamin diphosphate  (cytosol)
   Genes: (457398.5.peg.2513 or 457398.5.peg.740) and 457398.5.peg.2514

18. Lipoamide synthase
   S-Acetyldihydrolipoamide + Thiamine diphosphate → Hydroxy ethyl Thiamin diphosphate + lipoamide  (cytosol)

19. (S)-2-Acetolactate isomerase
   (S)-2-Acetolactate ⇌ 2-Oxo-3-hydroxyisovalerate  (cytosol)
   Genes: 457398.5.peg.2515

20. ketol-acid reductoisomerase (2,3-dihydroxy-3-methylbutanoate)
   (R)-2,3-Dihydroxy-3-methylbutanoate + Nicotinamide adenine dinucleotide phosphate ⇌ 2-Oxo-3-hydroxyisovalerate + proton + Nicotinamide adenine dinucleotide phosphate - reduced  (cytosol)
   Genes: 457398.5.peg.2515